De Novo Triacylglycerol Biosynthesis TG(14:0/22:5(4Z,7Z,10Z,13Z,16Z)/16:1(9Z)) (SMP0151302, PW152971)

Organism: Bos taurus
Category: Metabolite Pathway / Metabolic
Propagated by homology from SMP0016742

Description
A triglyceride (TG, triacylglycerol, TAG, or triacylglyceride) is an ester derived from glycerol and three fatty acids. Triglycerides are the main constituents of body fat in humans and other animals, as well as vegetable fat. They are also present in the blood to enable the bidirectional transference of adipose fat and blood glucose from the liver, and are a major component of human skin oils. (Wikipedia) De novo biosynthesis of triglycerides is also known as the phosphatidic acid pathway, and it is mainly associated with the liver and adipose tissue. All membrane-localized enzymes are coloured dark green in the image. First, dihydroxyacetone phosphate (or glycerone phosphate) from glycolysis is used by the cytosolic enzyme glycerol-3-phosphate dehydrogenase [NAD(+)] to synthesize sn-glycerol 3-phosphate. Second, the mitochondrial outer membrane enzyme glycerol-3-phosphate acyltransferase esterifies an acyl-group to the sn-1 position of sn-glycerol 3-phosphate to form 1-acyl-sn-glycerol 3-phosphate (lysophosphatidic acid or LPA). The next three steps are localized to the endoplasmic reticulum membrane. The enzyme 1-acyl-sn-glycerol-3-phosphate acyltransferase converts LPA into phosphatidic acid (1,2-diacyl-sn-glycerol 3-phosphate) by esterifying an acyl-group to the sn-2 position of the glycerol backbone. Next, magnesium-dependent phosphatidate phosphatase catalyzes the conversion of phosphatidic acid into diacylglycerol. Last, the enzyme diacylglycerol O-acyltransferase synthesizes triacylglycerol from diacylglycerol and a fatty acyl-CoA.

Reactions among these elements
1. Dihydroxyacetone phosphate + NADH => Glycerol 3-phosphate + NAD; catalysed by Glycerol-3-phosphate dehydrogenase [NAD(+)], cytoplasmic (GPD1)
2. Tetradecanoyl-CoA  + Glycerol 3-phosphate => Coenzyme A + LysoPA(14:0/0:0); catalysed by Glycerol-3-phosphate acyltransferase (GNPAT), glycerol-3-phosphate acyltransferase
3. LysoPA(14:0/0:0) + Osbondoyl-CoA => Coenzyme A + PA(14:0/22:5(4Z,7Z,10Z,13Z,16Z)); catalysed by 1-Acyl-sn-glycerol-3-phosphate acyltransferase (AGPAT1)
4. PA(14:0/22:5(4Z,7Z,10Z,13Z,16Z)) + Water => DG(14:0/22:5(4Z,7Z,10Z,13Z,16Z)/0:0) + Phosphate; catalysed by Phosphatidate phosphatase
5. DG(14:0/22:5(4Z,7Z,10Z,13Z,16Z)/0:0) + Palmitoleyl-CoA => TG(14:0/22:5(4Z,7Z,10Z,13Z,16Z)/16:1(9Z)) + Coenzyme A; catalysed by Diacylglycerol O-acyltransferase

Proteins
Glycerol-3-phosphate dehydrogenase [NAD(+)], cytoplasmic (GPD1, Q5EA88)

Metabolites
Coenzyme A; DG(14:0/22:5(4Z,7Z,10Z,13Z,16Z)/0:0); Dihydroxyacetone phosphate; Glycerol 3-phosphate; Hydrogen Ion; LysoPA(14:0/0:0); NAD; NADH; Osbondoyl-CoA; PA(14:0/22:5(4Z,7Z,10Z,13Z,16Z)); Palmitoleyl-CoA; Phosphate; Tetradecanoyl-CoA ; TG(14:0/22:5(4Z,7Z,10Z,13Z,16Z)/16:1(9Z)); Water

References
PMID 16305752, PMID 16276094, PMID 11860120, PMID 19393038, PMID 11827942, PMID 12077321